beta-Alanine metabolism in Marinitoga piezophila (strain DSM 14283 / JCM 11233 / KA3)
Subsystem of Path2Models BMID000000142027, a genome-scale metabolic model of Marinitoga piezophila (strain DSM 14283 / JCM 11233 / KA3). It holds 4 reactions and 6 genes.
The model assigns no subsystems; reactions are grouped by the KEGG pathway of their KEGG reaction, so a group may be only a fragment of its pathway. Arrows are two-way because the pipeline did not curate directions.

1. 5,6-Dihydrouracil amidohydrolase, EC 3.5.2.2
   H2O + 5,6-dihydrouracil <-> H(+) + N-carbamoyl-beta-alaninate  (intracellular)
   Genes: Marpi_1703
   KEGG R02269

2. S-adenosylmethioninamine:spermidine 3-aminopropyltransferase, EC 2.5.1.16, 2.5.1.22
   H(+) + 5'-S-methyl-5'-thioadenosine + spermine(4+) <-> spermidine(3+) + S-adenosylmethioninaminium  (intracellular)
   Genes: Marpi_1439
   KEGG R02869

3. (R)-Pantoate:beta-alanine ligase (AMP-forming), EC 6.3.2.1
   H(+) + diphosphate(3-) + AMP + (R)-pantothenate <-> beta-alanine zwitterion + ATP + (R)-pantoate  (intracellular)
   Genes: Marpi_1491 or MetaCyc_GI5V_1491_MONOMER
   KEGG R02473

4. L-aspartate 1-carboxy-lyase (beta-alanine-forming), EC 4.1.1.11, 4.1.1.15
   H(+) + L-aspartate(1-) <-> CO(2) + beta-alanine zwitterion  (intracellular)
   Genes: Marpi_0742 or MetaCyc_GI5V_742_MONOMER
   KEGG R00489